Escherichia coli serotype O:1B/Salmonella enterica serotype O:42 O antigen biosynthesis in an organism or community that the file does not name
Subsystem of filtered-Reactions.tbl (DriesClose/Validation-PaRMMoSaHN), a genome-scale metabolic model of an organism or community that the file does not name. It holds 3 reactions and 1 gene.

1. UDP-N-acetyl-D-glucosamine 2-epimerase (rxn00292_c0), EC 5.1.3.14
   H2O + UDP-N-acetylglucosamine => UDP + N-Acetyl-D-mannosamine  (cytosol)
   Genes: EGBHEG_24720

2. UDP-N-acetyl-D-glucosamine 2-epimerase (rxn00297_c0), EC 5.1.3.14
   UDP-N-acetylglucosamine <=> UDP-N-acetyl-D-mannosamine  (cytosol)
   Genes: EGBHEG_24720

3. N-acetyl-D-mannosamine N-acetylmannosaminohydrolase (rxn01953_c0), EC 5.1.3.14
   H2O + UDP-N-acetyl-D-mannosamine => UDP + N-Acetyl-D-mannosamine  (cytosol)
   Genes: EGBHEG_24720